Lactobacillus salivarius strain CCuG44481 (Tjmoutinho/Lactobacillus): Histidine metabolism
Organism: Ligilactobacillus salivarius
4 reactions and 4 genes.
The model file names no subsystems; reactions are grouped by the subsystem or pathway that their identifiers have in BiGG, VMH, KEGG or MetaCyc, so a group may be only a fragment of its pathway.

1. N-Formyl-L-aspartate amidohydrolase (rxn00376_c), EC 3.5.1.15, 3.5.1.8
   H2O + N-Formyl-L-aspartate <-> L-Aspartate + Formate  (cytosol)
   Genes: 1624__SBML_DOT@SBML_DOT__peg_._1215

2. N-Formimino-L-glutamate formiminohydrolase (rxn01639_c), EC 3.5.3.8
   L-Glutamate + Formamide -> H2O + N-Formimino-L-glutamate  (cytosol)
   Genes: 1624__SBML_DOT@SBML_DOT__peg_._479

3. 5-Formiminotetrahydrofolate:L-glutamate N-formiminotransferase (rxn01641_c), EC 2.1.2.5
   L-Glutamate + 5-Formiminotetrahydrofolate <-> Tetrahydrofolate + N-Formimino-L-glutamate  (cytosol)
   Genes: 1624__SBML_DOT@SBML_DOT__peg_._370

4. D-erythro-1-(Imidazol-4-yl)glycerol 3-phosphate hydro-lyase (rxn02473_c), EC 4.2.1.19
   D-erythro-imidazol-glycerol-phosphate -> H2O + imidazole acetol-phosphate  (cytosol)
   Genes: 1624__SBML_DOT@SBML_DOT__peg_._434

Genes: 1624__SBML_DOT@SBML_DOT__peg_._1215, 1624__SBML_DOT@SBML_DOT__peg_._479, 1624__SBML_DOT@SBML_DOT__peg_._434, 1624__SBML_DOT@SBML_DOT__peg_._370